A KEGG organism pathway
Organism: Synechococcus sp. LA31 (Prokaryotes > Bacteria > Cyanobacteriota > Synechococcus)
Derived from the reference map by orthology, which does not show that the pathway is active here.
Only part of this genome's gene assignments is listed here.

Reaction sequence 1:
1. L-Glutamate => L-Glutamyl-tRNA(Glu). tRNA(Glu) + L-Glutamate + ATP <=> L-Glutamyl-tRNA(Glu) + Diphosphate + AMP (R05578, EC 6.1.1.17). Catalysed by glutamyl-tRNA synthetase: KJJ24_00580, gluQRS (KJJ24_13925).
2. L-Glutamyl-tRNA(Glu) => (S)-4-Amino-5-oxopentanoate. L-Glutamyl-tRNA(Glu) + NADPH + H+ <=> (S)-4-Amino-5-oxopentanoate + tRNA(Glu) + NADP+ (R04109, EC 1.2.1.70). Catalysed by glutamyl-tRNA reductase: KJJ24_03910.
3. (S)-4-Amino-5-oxopentanoate => 5-Aminolevulinate. 5-Aminolevulinate <=> (S)-4-Amino-5-oxopentanoate (R02272, EC 5.4.3.8). Catalysed by glutamate-1-semialdehyde 2,1-aminomutase: hemL (KJJ24_00695).
4. 5-Aminolevulinate => Porphobilinogen. 2 5-Aminolevulinate <=> Porphobilinogen + 2 H2O (R00036, EC 4.2.1.24). Catalysed by porphobilinogen synthase: hemB (KJJ24_13950).
5. Porphobilinogen => Hydroxymethylbilane. 4 Porphobilinogen + H2O <=> Hydroxymethylbilane + 4 Ammonia (R00084, EC 2.5.1.61). Catalysed by hydroxymethylbilane synthase: hemC (KJJ24_03060).
6. Hydroxymethylbilane => Uroporphyrinogen III. Hydroxymethylbilane <=> Uroporphyrinogen III + H2O (R03165, EC 4.2.1.75). Catalysed by uroporphyrinogen-III synthase: KJJ24_09065.
7. Uroporphyrinogen III => Coproporphyrinogen III. Uroporphyrinogen III <=> Coproporphyrinogen III + 4 CO2 (R03197, EC 4.1.1.37). Catalysed by uroporphyrinogen decarboxylase: hemE (KJJ24_03155).
8. Coproporphyrinogen III => Protoporphyrinogen IX. Coproporphyrinogen III + Oxygen <=> Protoporphyrinogen IX + 2 CO2 + 2 H2O (R03220, EC 1.3.3.3). Catalysed by coproporphyrinogen III oxidase: hemF (KJJ24_09530).
9. Protoporphyrinogen IX => Protoporphyrin. Protoporphyrinogen IX + 3 Acceptor <=> Protoporphyrin + 3 Reduced acceptor (R12605, EC 1.3.99.-). Catalysed by protoporphyrinogen IX oxidase: hemJ (KJJ24_04330).
10. Protoporphyrin => Heme. Protoporphyrin + Fe2+ <=> Heme + 2 H+ (R00310, EC 4.98.1.1). Catalysed by protoporphyrin/coproporphyrin ferrochelatase: hemH (KJJ24_02870).

Reaction sequence 2 (genes listed for only part of it):
1. Uroporphyrinogen III => Precorrin 2. 2 S-Adenosyl-L-methionine + Uroporphyrinogen III <=> 2 S-Adenosyl-L-homocysteine + Precorrin 2 (R03194, EC 2.1.1.107). Catalysed by uroporphyrin-III C-methyltransferase: cobA (KJJ24_12250).
2. Precorrin 2 => Sirohydrochlorin. Reaction R03947.
3. Sirohydrochlorin => Cobalt-sirohydrochlorin. Sirohydrochlorin + Cobalt ion <=> Cobalt-sirohydrochlorin + 2 H+ (R05807, EC 4.99.1.3). Catalysed by sirohydrochlorin cobaltochelatase: KJJ24_06210.
4. Cobalt-sirohydrochlorin => Cobalt-factor III. Cobalt-sirohydrochlorin + S-Adenosyl-L-methionine <=> Cobalt-factor III + S-Adenosyl-L-homocysteine (R05808, EC 2.1.1.151). Catalysed by precorrin-2/cobalt-factor-2 C20-methyltransferase: KJJ24_13820.
5. Cobalt-factor III => Cobalt-precorrin 4. S-Adenosyl-L-methionine + Cobalt-factor III + Reduced acceptor <=> S-Adenosyl-L-homocysteine + Cobalt-precorrin 4 + Acceptor (R11580, EC 2.1.1.272). Catalysed by cobalt-precorrin 5A hydrolase / cobalt-factor III methyltransferase / precorrin-3B C17-methyltransferase: cobJ (KJJ24_09940).
6. Cobalt-precorrin 4 => Cobalt-precorrin 5A. Cobalt-precorrin 4 + S-Adenosyl-L-methionine <=> Cobalt-precorrin 5A + S-Adenosyl-L-homocysteine (R05810, EC 2.1.1.271). Catalysed by precorrin-4/cobalt-precorrin-4 C11-methyltransferase: cobM (KJJ24_07605).
7. Cobalt-precorrin 5A => Cobalt-precorrin 5B. Cobalt-precorrin 5A + H2O <=> Cobalt-precorrin 5B + Acetaldehyde (R07772, EC 3.7.1.12). Catalysed by cobalt-precorrin 5A hydrolase / cobalt-factor III methyltransferase / precorrin-3B C17-methyltransferase: cobJ.
8. Cobalt-precorrin 5B => Cobalt-precorrin 6. Cobalt-precorrin 5B + S-Adenosyl-L-methionine <=> Cobalt-precorrin 6 + S-Adenosyl-L-homocysteine (R07773, EC 2.1.1.195). Catalysed by cobalt-precorrin-5B (C1)-methyltransferase: KJJ24_11850.
9. Cobalt-precorrin 6 => Cobalt-dihydro-precorrin 6. Cobalt-precorrin 6 + NADH + H+ <=> Cobalt-dihydro-precorrin 6 + NAD+ (R05812, EC 1.3.1.106). Catalysed by precorrin-6A/cobalt-precorrin-6A reductase: KJJ24_03000.
10. Cobalt-dihydro-precorrin 6 => Cobalt-precorrin 7. Cobalt-dihydro-precorrin 6 + S-Adenosyl-L-methionine <=> Cobalt-precorrin 7 + S-Adenosyl-L-homocysteine + CO2 (R07774, EC 2.1.1.196). Catalysed by precorrin-6B C5,15-methyltransferase / cobalt-precorrin-6B C5,C15-methyltransferase: cbiE (KJJ24_00055); cobalt-precorrin-6B (C15)-methyltransferase: cbiT (KJJ24_07130).
11. Cobalt-precorrin 7 => Cobalt-precorrin 8. Cobalt-precorrin 7 + S-Adenosyl-L-methionine <=> Cobalt-precorrin 8 + S-Adenosyl-L-homocysteine (R07775, EC 2.1.1.289). Catalysed by precorrin-6B C5,15-methyltransferase / cobalt-precorrin-6B C5,C15-methyltransferase: cbiE.
12. Cobalt-precorrin 8 <=> Cobyrinate (R05814, EC 5.4.99.60). Catalysed by precorrin-8X/cobalt-precorrin-8 methylmutase: KJJ24_11570.
13. Cobyrinate => Cob(II)yrinate a,c diamide. Cobyrinate + 2 L-Glutamine + 2 ATP + 2 H2O <=> Cob(II)yrinate a,c diamide + 2 L-Glutamate + 2 ADP + 2 Orthophosphate (R05815, EC 6.3.5.11). Catalysed by cobyrinic acid a,c-diamide synthase: KJJ24_07240.

Reaction sequence 3 (genes listed for only part of it):
1. Uroporphyrinogen III => Precorrin 2. Reaction R03194 (cobA), as in step 1 of reaction sequence 2.
2. Precorrin 2 => Precorrin 3A. S-Adenosyl-L-methionine + Precorrin 2 <=> S-Adenosyl-L-homocysteine + Precorrin 3A + H+ (R03948, EC 2.1.1.130). Catalysed by precorrin-2/cobalt-factor-2 C20-methyltransferase: KJJ24_13820.
3. Precorrin 3A => Precorrin 3B. Reaction R05217.
4. Precorrin 3B => Precorrin 4. S-Adenosyl-L-methionine + Precorrin 3B <=> S-Adenosyl-L-homocysteine + Precorrin 4 (R05180, EC 2.1.1.131). Catalysed by cobalt-precorrin 5A hydrolase / cobalt-factor III methyltransferase / precorrin-3B C17-methyltransferase: cobJ.
5. Precorrin 4 => Precorrin 5. S-Adenosyl-L-methionine + Precorrin 4 <=> S-Adenosyl-L-homocysteine + Precorrin 5 (R05181, EC 2.1.1.133). Catalysed by precorrin-4/cobalt-precorrin-4 C11-methyltransferase: cobM.
6. Precorrin 5 => Precorrin 6X. Reaction R05219.
7. Precorrin 6X => Precorrin 6Y. Precorrin 6Y + NADP+ <=> Precorrin 6X + NADPH + H+ (R05150, EC 1.3.1.54). Catalysed by precorrin-6A/cobalt-precorrin-6A reductase: KJJ24_03000.
8. Precorrin 6Y => Precorrin 8X. 2 S-Adenosyl-L-methionine + Precorrin 6Y <=> 2 S-Adenosyl-L-homocysteine + Precorrin 8X + CO2 (R05149, EC 2.1.1.132). Catalysed by precorrin-6B C5,15-methyltransferase / cobalt-precorrin-6B C5,C15-methyltransferase: cbiE.
9. Precorrin 8X <=> Hydrogenobyrinate (R05177, EC 5.4.99.61). Catalysed by precorrin-8X/cobalt-precorrin-8 methylmutase: KJJ24_11570.
10. Hydrogenobyrinate => Hydrogenobyrinate a,c diamide. Hydrogenobyrinate + 2 L-Glutamine + 2 ATP + 2 H2O <=> Hydrogenobyrinate a,c diamide + 2 Orthophosphate + 2 L-Glutamate + 2 ADP (R05224, EC 6.3.5.9). Catalysed by cobyrinic acid a,c-diamide synthase: KJJ24_07240.
11. Hydrogenobyrinate a,c diamide => Cob(II)yrinate a,c diamide. Hydrogenobyrinate a,c diamide + Cobalt ion + ATP + H2O <=> Cob(II)yrinate a,c diamide + Orthophosphate + ADP + H+ (R05227, EC 6.6.1.2). Catalysed by cobaltochelatase CobN: cobN (KJJ24_04315).

Reaction sequence 4 (genes listed for only part of it):
1. Cob(II)yrinate a,c diamide => Adenosyl cobyrinate a,c diamide. 2 ATP + 2 Cob(II)yrinate a,c diamide + [Reduced NADPH---hemoprotein reductase] <=> 2 Triphosphate + 2 Adenosyl cobyrinate a,c diamide + [Oxidized NADPH---hemoprotein reductase] (R12184, EC 2.5.1.17). Catalysed by cob(I)alamin adenosyltransferase: KJJ24_10295; cob(I)alamin adenosyltransferase: cobO (KJJ24_02880), KJJ24_09460.
2. Adenosyl cobyrinate a,c diamide => Adenosyl cobyrinate hexaamide. Adenosyl cobyrinate a,c diamide + 4 L-Glutamine + 4 ATP + 4 H2O <=> Adenosyl cobyrinate hexaamide + 4 L-Glutamate + 4 Orthophosphate + 4 ADP (R05225, EC 6.3.5.10). Catalysed by adenosylcobyric acid synthase: KJJ24_00240.
3. Adenosyl cobyrinate hexaamide => Adenosyl cobinamide. ATP + Adenosyl cobyrinate hexaamide + (R)-1-Aminopropan-2-ol <=> ADP + Orthophosphate + Adenosyl cobinamide (R07302, EC 6.3.1.10). Catalysed by adenosylcobinamide-phosphate synthase: cobD (KJJ24_08060).
4. Adenosyl cobinamide => Adenosyl cobinamide phosphate. Adenosyl cobinamide + ATP <=> Adenosyl cobinamide phosphate + ADP (R05221, EC 2.7.1.156). Catalysed by adenosylcobinamide kinase / adenosylcobinamide-phosphate guanylyltransferase: KJJ24_04165. Alternatively: Adenosyl cobinamide + GTP <=> Adenosyl cobinamide phosphate + GDP (R06558, EC 2.7.1.156). Catalysed by adenosylcobinamide kinase / adenosylcobinamide-phosphate guanylyltransferase: KJJ24_04165.
- Alternative to steps 3-4: Adenosyl cobyrinate hexaamide => Adenosyl cobinamide phosphate. Adenosyl cobyrinate hexaamide + D-1-Aminopropan-2-ol O-phosphate + ATP <=> Adenosyl cobinamide phosphate + ADP + Orthophosphate (R06529, EC 6.3.1.10). Catalysed by adenosylcobinamide-phosphate synthase: cobD.
5. Adenosyl cobinamide phosphate => Adenosine-GDP-cobinamide. Adenosyl cobinamide phosphate + GTP <=> Adenosine-GDP-cobinamide + Diphosphate (R05222, EC 2.7.7.62). Catalysed by adenosylcobinamide kinase / adenosylcobinamide-phosphate guanylyltransferase: KJJ24_04165.
6. New starting compound: Dimethylbenzimidazole => N1-(5-Phospho-alpha-D-ribosyl)-5,6-dimethylbenzimidazole. Reaction R04148.
7. N1-(5-Phospho-alpha-D-ribosyl)-5,6-dimethylbenzimidazole => alpha-Ribazole. Reaction R04594.
8. Adenosine-GDP-cobinamide + alpha-Ribazole => Cobamide coenzyme. Cobamide coenzyme + GMP <=> Adenosine-GDP-cobinamide + alpha-Ribazole (R05223, EC 2.7.8.26). Catalysed by adenosylcobinamide-GDP ribazoletransferase: KJJ24_10455.

Further reactions:
- Coproporphyrin III => Fe-coproporphyrin III. Fe-coproporphyrin III + 2 H+ <=> Coproporphyrin III + Fe2+ (R11329, EC 4.99.1.9). Catalysed by protoporphyrin/coproporphyrin ferrochelatase: hemH.
- Cob(I)yrinate a,c diamide => Adenosyl cobyrinate a,c diamide. Cob(I)yrinate a,c diamide + ATP <=> Adenosyl cobyrinate a,c diamide + Triphosphate (R05220, EC 2.5.1.17). Catalysed by cob(I)alamin adenosyltransferase: KJJ24_10295; cob(I)alamin adenosyltransferase: cobO, KJJ24_09460.
- Uroporphyrinogen I => Coproporphyrinogen I. Uroporphyrinogen I <=> Coproporphyrinogen I + 4 CO2 (R04972, EC 4.1.1.37). Catalysed by uroporphyrinogen decarboxylase: hemE.
- Protoporphyrin => Magnesium protoporphyrin. ATP + Protoporphyrin + Magnesium cation + H2O <=> ADP + Orthophosphate + Magnesium protoporphyrin + 2 H+ (R03877, EC 6.6.1.1). Catalysed by magnesium chelatase subunit H: KJJ24_05700; magnesium chelatase subunit D: bchD (KJJ24_10620); magnesium chelatase subunit I: bchI (KJJ24_07460).
- Magnesium protoporphyrin => Magnesium protoporphyrin monomethyl ester. S-Adenosyl-L-methionine + Magnesium protoporphyrin <=> S-Adenosyl-L-homocysteine + Magnesium protoporphyrin monomethyl ester (R04237, EC 2.1.1.11). Catalysed by magnesium-protoporphyrin O-methyltransferase: bchM (KJJ24_13180).
- Magnesium protoporphyrin monomethyl ester => 13(1)-Hydroxy-magnesium-protoporphyrin IX 13-monomethyl ester. Magnesium protoporphyrin monomethyl ester + NADPH + H+ + Oxygen <=> 13(1)-Hydroxy-magnesium-protoporphyrin IX 13-monomethyl ester + NADP+ + H2O (R06265, EC 1.14.13.81). Catalysed by magnesium-protoporphyrin IX monomethyl ester (oxidative) cyclase: acsF (KJJ24_05415).
- 13(1)-Hydroxy-magnesium-protoporphyrin IX 13-monomethyl ester => 13(1)-Oxo-magnesium-protoporphyrin IX 13-monomethyl ester. 13(1)-Hydroxy-magnesium-protoporphyrin IX 13-monomethyl ester + NADPH + H+ + Oxygen <=> 13(1)-Oxo-magnesium-protoporphyrin IX 13-monomethyl ester + NADP+ + 2 H2O (R06266, EC 1.14.13.81). Catalysed by magnesium-protoporphyrin IX monomethyl ester (oxidative) cyclase: acsF.
- 13(1)-Oxo-magnesium-protoporphyrin IX 13-monomethyl ester => Divinylprotochlorophyllide. 13(1)-Oxo-magnesium-protoporphyrin IX 13-monomethyl ester + NADPH + H+ + Oxygen <=> Divinylprotochlorophyllide + NADP+ + 2 H2O (R06267, EC 1.14.13.81). Catalysed by magnesium-protoporphyrin IX monomethyl ester (oxidative) cyclase: acsF.
- Protochlorophyllide => Chlorophyllide. Chlorophyllide + NADP+ <=> Protochlorophyllide + NADPH + H+ (R03845, EC 1.3.1.33). Catalysed by protochlorophyllide reductase: KJJ24_02445, KJJ24_12490.
- Chlorophyllide => Chlorophyll a. Chlorophyllide + Phytyl diphosphate <=> Chlorophyll a + Diphosphate (R06284, EC 2.5.1.62). Catalysed by chlorophyll/bacteriochlorophyll a synthase: chlG (KJJ24_08130).
- Bacteriochlorophyllide b => Geranylgeranyl bacteriochlorophyllide b. Bacteriochlorophyllide b + Geranylgeranyl diphosphate <=> Geranylgeranyl bacteriochlorophyllide b + Diphosphate (R11517, EC 2.5.1.133). Catalysed by chlorophyll/bacteriochlorophyll a synthase: chlG.
- Geranylgeranyl bacteriochlorophyllide b => Bacteriochlorophyll b. Geranylgeranyl bacteriochlorophyllide b + 3 NADPH + 3 H+ <=> Bacteriochlorophyll b + 3 NADP+ (R11518, EC 1.3.1.111). Catalysed by geranylgeranyl diphosphate/geranylgeranyl-bacteriochlorophyllide a reductase: chlP (KJJ24_03855).
- Bacteriochlorophyllide a => Geranylgeranyl bacteriochlorophyllide a. Geranylgeranyl diphosphate + Bacteriochlorophyllide a <=> Geranylgeranyl bacteriochlorophyllide a + Diphosphate (R11514, EC 2.5.1.133). Catalysed by chlorophyll/bacteriochlorophyll a synthase: chlG.
- Geranylgeranyl bacteriochlorophyllide a => Bacteriochlorophyll a. Bacteriochlorophyll a + 3 NADP+ <=> Geranylgeranyl bacteriochlorophyllide a + 3 NADPH + 3 H+ (R11226, EC 1.3.1.111). Catalysed by geranylgeranyl diphosphate/geranylgeranyl-bacteriochlorophyllide a reductase: chlP.
- Chlorophyllide b => Chlorophyll b. Chlorophyllide b + Phytyl diphosphate <=> Chlorophyll b + Diphosphate (R09067, EC 2.5.1.62). Catalysed by chlorophyll/bacteriochlorophyll a synthase: chlG.
- Protochlorophyllide => Chlorophyllide. Chlorophyllide + Oxidized ferredoxin + 2 ADP + 2 Orthophosphate <=> Protochlorophyllide + Reduced ferredoxin + 2 ATP + 2 H2O (R06282, EC 1.3.7.7). Catalysed by light-independent protochlorophyllide reductase subunit L: bchL (KJJ24_02425); light-independent protochlorophyllide reductase subunit N: KJJ24_02410; light-independent protochlorophyllide reductase subunit B: KJJ24_02415.
- Divinylprotochlorophyllide => Divinyl chlorophyllide a. Divinyl chlorophyllide a + NADP+ <=> Divinylprotochlorophyllide + NADPH + H+ (R06286, EC 1.3.1.33). Catalysed by protochlorophyllide reductase: KJJ24_02445, KJJ24_12490.
- Divinylprotochlorophyllide => Protochlorophyllide. Protochlorophyllide + 2 Oxidized ferredoxin <=> Divinylprotochlorophyllide + 2 Reduced ferredoxin + 2 H+ (R11519, EC 1.3.7.13). Catalysed by 3,8-divinyl protochlorophyllide a 8-vinyl-reductase (ferredoxin): KJJ24_07170.
- Fe2+ => Fe3+. Oxygen + 4 Fe2+ + 4 H+ <=> 4 Fe3+ + 2 H2O (R00078, EC 1.16.3.1). Catalysed by bacterioferritin: KJJ24_02165.
- Biliverdin => (3Z)-Phycocyanobilin. Biliverdin + 4 Reduced ferredoxin <=> (3Z)-Phycocyanobilin + 4 Oxidized ferredoxin (R05817, EC 1.3.7.5). Catalysed by phycocyanobilin:ferredoxin oxidoreductase: KJJ24_03785.
- Heme => Heme O. Heme + H2O + trans,trans-Farnesyl diphosphate <=> Heme O + Diphosphate (R07411, EC 2.5.1.141). Catalysed by heme o synthase: KJJ24_07690.
- Heme O => Heme A. Heme O + H2O + 2 Acceptor <=> Heme A + 2 Reduced acceptor (R07412, EC 1.17.99.9). Catalysed by heme a synthase: KJJ24_07695.
- Heme => Biliverdin + Fe2+. Heme + 6 Reduced ferredoxin + 3 Oxygen + 6 H+ <=> Biliverdin + Fe2+ + CO + 6 Oxidized ferredoxin + 3 H2O (R11579, EC 1.14.15.20). Catalysed by heme oxygenase (biliverdin-producing, ferredoxin): KJJ24_10775.
- Cob(I)alamin => Cobamide coenzyme. ATP + Cob(I)alamin <=> Triphosphate + Cobamide coenzyme (R01492, EC 2.5.1.17). Catalysed by cob(I)alamin adenosyltransferase: KJJ24_10295; cob(I)alamin adenosyltransferase: cobO, KJJ24_09460.
- Cobinamide => Adenosyl cobinamide. ATP + Cobinamide <=> Triphosphate + Adenosyl cobinamide (R07268, EC 2.5.1.17). Catalysed by cob(I)alamin adenosyltransferase: KJJ24_10295; cob(I)alamin adenosyltransferase: cobO, KJJ24_09460.

The pathway described above: Porphyrin metabolism - Synechococcus sp. LA31
KEGG pathway synl00860
Class: Metabolism > Metabolism of cofactors and vitamins

Porphyrins are a group of chemical compounds with the backbone ring structure consisting of four linked pyrrole units. Metal complexes of porphyrins, as well as those of corrinoids with the one-carbon shorter ring structure, play important biological roles. They include iron-containing heme, magnesium-containing chlorophyll, nickel-containing coenzyme F430 and cobalt-containing cobamide (such as vitamin B12 coenzyme) as shown in this map.

Modules complete in this genome:
- Heme biosynthesis, plants and bacteria, glutamate => heme (M00121)
